Valine, leucine, and isoleucine metabolism in an organism or community that the file does not name
Subsystem of ModelinRefCondition_mgdg161_c (bgoli/cbmpy-dev), a genome-scale metabolic model of an organism or community that the file does not name. It holds 14 reactions.
The model file names no subsystems; reactions are grouped by the subsystem or pathway that their identifiers have in BiGG, VMH, KEGG or MetaCyc, so a group may be only a fragment of its pathway.

1. 3-isopropylmalate dehydrogenase reversible (IPMD), EC 1.1.1.85
   NAD+ + 3-Carboxy-2-hydroxy-4-methylpentanoate -> H+ + NADH + 3-Carboxy-4-methyl-2-oxopentanoate  (cytosol)

2. 2-Oxo-4-methyl-3-carboxypentanoate decarboxylation (OMCDC), EC 1.1.1.85
   H+ + 3-Carboxy-4-methyl-2-oxopentanoate -> CO2 + 4-Methyl-2-oxopentanoate  (cytosol)

3. leucine transaminase (irreversible) (LEUTAi), EC 2.6.1.42, 2.6.1.6, 2.6.1.67
   L-Glutamate + 4-Methyl-2-oxopentanoate -> 2-Oxoglutarate + L-Leucine  (cytosol)

4. valine transaminase (VALTA), EC 2.6.1.42, 2.6.1.6
   2-Oxoglutarate + L-Valine <-> L-Glutamate + 3-Methyl-2-oxobutanoate  (cytosol)

5. 2-isopropylmalate synthase (IPPS), EC 2.3.3.13
   H2O + Acetyl-CoA + 3-Methyl-2-oxobutanoate -> H+ + CoA + 3-Carboxy-3-hydroxy-4-methylpentanoate  (cytosol)

6. 2-isopropylmalate hydratase (IPPMIb), EC 4.2.1.33
   H2O + 2-Isopropylmaleate <-> 3-Carboxy-3-hydroxy-4-methylpentanoate  (cytosol)

7. leucine transaminase (LEUTA), EC 2.6.1.42, 2.6.1.6, 2.6.1.67
   2-Oxoglutarate + L-Leucine <-> L-Glutamate + 4-Methyl-2-oxopentanoate  (cytosol)

8. isoleucine transaminase (ILETA), EC 2.6.1.42
   2-Oxoglutarate + L-Isoleucine <-> L-Glutamate + (S)-3-Methyl-2-oxopentanoate  (cytosol)

9. Dihydroxy-acid dehydratase (2,3-dihydroxy-3-methylpentanoate) (DHAD2), EC 4.2.1.9
   (R)-2,3-Dihydroxy-3-methylpentanoate -> H2O + (S)-3-Methyl-2-oxopentanoate  (cytosol)

10. acetolactate synthase (ACLS), EC 2.2.1.6
   H+ + 2 Pyruvate -> CO2 + (S)-2-Acetolactate  (cytosol)

11. L-threonine deaminase (THRD_L), EC 4.3.1.19
   L-Threonine -> Ammonium + 2-Oxobutanoate  (cytosol)

12. 2-aceto-2-hydroxybutanoate synthase (ACHBS), EC 2.2.1.6
   H+ + Pyruvate + 2-Oxobutanoate -> CO2 + (S)-2-Aceto-2-hydroxybutanoate  (cytosol)

13. 3-isopropylmalate dehydratase (IPPMIa), EC 4.2.1.33
   3-Carboxy-2-hydroxy-4-methylpentanoate <-> H2O + 2-Isopropylmaleate  (cytosol)

14. dihydroxy-acid dehydratase (2,3-dihydroxy-3-methylbutanoate) (DHAD1), EC 4.2.1.9
   (R)-2,3-Dihydroxy-3-methylbutanoate -> H2O + 3-Methyl-2-oxobutanoate  (cytosol)